One subsystem of 2014_10_29_dead (marichards/methanococcus), a genome-scale metabolic model of an organism or community that the file does not name: 5 reactions and 3 genes.
The model file names no subsystems; reactions are grouped by the subsystem or pathway that their identifiers have in BiGG, VMH, KEGG or MetaCyc, so a group may be only a fragment of its pathway.

1. ATP:nicotinamide-nucleotide adenylyltransferase, EC 2.7.7.1, 2.7.7.18
   ATP + Nicotinamide_ribonucleotide ⇌ NAD + PPi  (cytosol)
   Genes: mmp1578

2. ATP:NAD+ 2'-phosphotransferase, EC 2.7.1.23
   NAD + ATP ⇌ NADP + ADP  (cytosol)
   Genes: mmp1489

3. Nicotinate D-ribonucleotide:pyrophosphate phosphoribosyltransferase, EC 2.4.2.11
   H + Niacin + PRPP → PPi + Nicotinate_ribonucleotide  (cytosol)

4. ATP:nicotinamide-nucleotide adenylyltransferase, EC 2.7.7.1, 2.7.7.18
   ATP + Nicotinate_ribonucleotide → PPi + Deamido-NAD  (cytosol)

5. Deamino-NAD+:ammonia ligase (AMP-forming), EC 6.3.1.5
   ATP + NH3 + Deamido-NAD → NAD + PPi + AMP  (cytosol)
   Genes: mmp1349

Subsystem: Nicotinate and nicotinamide metabolism